A KEGG organism pathway
Organism: Bartonella tribocorum CIP 105476 (Prokaryotes > Bacteria > Alphaproteobacteria > Bartonella)
Genes are placed on KEGG's reference pathway by orthology. The organism may not use every step.

## Reaction sequence 1
1) UMP <=> UDP. ATP + UMP <=> ADP + UDP (R00158, EC 2.7.4.22). Catalysed by uridylate kinase: pyrH (BT_0914).
2) UDP <=> UTP. ATP + UDP <=> ADP + UTP (R00156, EC 2.7.4.6). Catalysed by nucleoside-diphosphate kinase: ndk (BT_0836).
3) UTP => CTP. ATP + UTP + Ammonia <=> ADP + Orthophosphate + CTP (R00571, EC 6.3.4.2). Catalysed by CTP synthase: pyrG (BT_0854). Alternatively: ATP + UTP + L-Glutamine + H2O <=> ADP + Orthophosphate + CTP + L-Glutamate (R00573, EC 6.3.4.2). Catalysed by CTP synthase: pyrG.
4) CTP <=> CDP. ATP + CDP <=> ADP + CTP (R00570, EC 2.7.4.6). Catalysed by nucleoside-diphosphate kinase: ndk.

## Reaction sequence 2
1) Pantothenate => D-4'-Phosphopantothenate. ATP + Pantothenate <=> ADP + D-4'-Phosphopantothenate (R03018, EC 2.7.1.33). Catalysed by type I pantothenate kinase: coaA (BT_0227).
2) D-4'-Phosphopantothenate => (R)-4'-Phosphopantothenoyl-L-cysteine. CTP + D-4'-Phosphopantothenate + L-Cysteine <=> CMP + Diphosphate + (R)-4'-Phosphopantothenoyl-L-cysteine (R04231, EC 6.3.2.5). Catalysed by phosphopantothenoylcysteine decarboxylase / phosphopantothenate---cysteine ligase: dfp (BT_0038).
3) (R)-4'-Phosphopantothenoyl-L-cysteine => Pantetheine 4'-phosphate. (R)-4'-Phosphopantothenoyl-L-cysteine <=> Pantetheine 4'-phosphate + CO2 (R03269, EC 4.1.1.36). Catalysed by phosphopantothenoylcysteine decarboxylase / phosphopantothenate---cysteine ligase: dfp.
4) Pantetheine 4'-phosphate => Dephospho-CoA. ATP + Pantetheine 4'-phosphate <=> Diphosphate + Dephospho-CoA (R03035, EC 2.7.7.3). Catalysed by pantetheine-phosphate adenylyltransferase: coaD (BT_1436).
5) Dephospho-CoA => CoA. ATP + Dephospho-CoA <=> ADP + CoA (R00130, EC 2.7.1.24). Catalysed by dephospho-CoA kinase: coaE (BT_0004).

## Reaction sequence 3
1) IMP => N6-(1,2-Dicarboxyethyl)-AMP. GTP + IMP + L-Aspartate <=> GDP + Orthophosphate + N6-(1,2-Dicarboxyethyl)-AMP (R01135, EC 6.3.4.4). Catalysed by adenylosuccinate synthase: purA (BT_0567).
2) N6-(1,2-Dicarboxyethyl)-AMP => AMP. N6-(1,2-Dicarboxyethyl)-AMP <=> Fumarate + AMP (R01083, EC 4.3.2.2). Catalysed by adenylosuccinate lyase: purB (BT_1348).
3) AMP => ADP. ATP + AMP <=> 2 ADP (R00127, EC 2.7.4.3). Catalysed by adenylate kinase: adk (BT_1497).
4) ADP => ATP. ATP + NDP <=> ADP + Nucleoside triphosphate (R00331, EC 2.7.4.6). Catalysed by nucleoside-diphosphate kinase: ndk.

## Reaction sequence 4
1) Tetrahydrofolate => 5,10-Methylenetetrahydrofolate. 5,10-Methylenetetrahydrofolate + Glycine + H2O <=> Tetrahydrofolate + L-Serine (R00945, EC 2.1.2.1). Catalysed by glycine hydroxymethyltransferase: glyA (BT_1318).
2) 5,10-Methylenetetrahydrofolate <=> 5,10-Methenyltetrahydrofolate. 5,10-Methylenetetrahydrofolate + NADP+ <=> 5,10-Methenyltetrahydrofolate + NADPH (R01220, EC 1.5.1.5). Catalysed by methylenetetrahydrofolate dehydrogenase (NADP+) / methenyltetrahydrofolate cyclohydrolase: folD (BT_0602).
3) 5,10-Methenyltetrahydrofolate <=> 10-Formyltetrahydrofolate. 5,10-Methenyltetrahydrofolate + H2O <=> 10-Formyltetrahydrofolate + H+ (R01655, EC 3.5.4.9). Catalysed by methylenetetrahydrofolate dehydrogenase (NADP+) / methenyltetrahydrofolate cyclohydrolase: folD.
4) 10-Formyltetrahydrofolate => Tetrahydrofolate. Tetrahydrofolate + Formate + ATP <=> ADP + Orthophosphate + 10-Formyltetrahydrofolate (R00943, EC 6.3.4.3). Catalysed by formate--tetrahydrofolate ligase: fhs (BT_0147).

## Reaction sequence 5
1) Octanoyl-[acp] => [Lipoyl-carrier protein E2]-N6-octanoyl-L-lysine. Octanoyl-[acp] + Lipoyl-carrier protein E2 <=> [Lipoyl-carrier protein E2]-N6-octanoyl-L-lysine + Acyl-carrier protein (R12427, EC 2.3.1.181). Catalysed by lipoyl(octanoyl) transferase: lipB (BT_1472).
2) [Lipoyl-carrier protein E2]-N6-octanoyl-L-lysine => Enzyme N6-(dihydrolipoyl)lysine. [Lipoyl-carrier protein E2]-N6-octanoyl-L-lysine + [Fe-S] cluster scaffold protein carrying a [4Fe-4S]2+ cluster + 2 S-Adenosyl-L-methionine + 2 Reduced [2Fe-2S] ferredoxin + 8 H+ <=> Enzyme N6-(dihydrolipoyl)lysine + [Fe-S] cluster scaffold protein + 2 Hydrogen sulfide + 4 Fe2+ + 2 L-Methionine + 2 5'-Deoxyadenosine + 2 Oxidized [2Fe-2S] ferredoxin (R12423, EC 2.8.1.8). Catalysed by lipoyl synthase: lipA (BT_0866).
3) From the substrate of step 1: Octanoyl-[acp] => [Glycine cleavage system H]-N6-octanoyl-L-lysine. Octanoyl-[acp] + Glycine cleavage system H <=> [Glycine cleavage system H]-N6-octanoyl-L-lysine + Acyl-carrier protein (R12428, EC 2.3.1.181). Catalysed by lipoyl(octanoyl) transferase: lipB.
4) [Glycine cleavage system H]-N6-octanoyl-L-lysine => Dihydrolipoylprotein. [Glycine cleavage system H]-N6-octanoyl-L-lysine + [Fe-S] cluster scaffold protein carrying a [4Fe-4S]2+ cluster + 2 S-Adenosyl-L-methionine + 2 Reduced [2Fe-2S] ferredoxin + 8 H+ <=> Dihydrolipoylprotein + [Fe-S] cluster scaffold protein + 2 Hydrogen sulfide + 4 Fe2+ + 2 L-Methionine + 2 5'-Deoxyadenosine + 2 Oxidized [2Fe-2S] ferredoxin (R12424, EC 2.8.1.8). Catalysed by lipoyl synthase: lipA.

## Reaction sequence 6
1) L-Glutamate => gamma-L-Glutamyl-L-cysteine. ATP + L-Glutamate + L-Cysteine <=> ADP + Orthophosphate + gamma-L-Glutamyl-L-cysteine (R00894, EC 6.3.2.2). Catalysed by glutamate---cysteine ligase: gshA (BT_0606).
2) gamma-L-Glutamyl-L-cysteine => Glutathione. ATP + gamma-L-Glutamyl-L-cysteine + Glycine <=> ADP + Orthophosphate + Glutathione (R00497, EC 6.3.2.3). Catalysed by glutathione synthase: gshB (BT_0266).

## Reaction sequence 7 (genes listed for only part of it)
1) GTP => 2,5-Diamino-6-(5-phospho-D-ribosylamino)pyrimidin-4(3H)-one. GTP + 4 H2O <=> Formate + 2,5-Diamino-6-(5-phospho-D-ribosylamino)pyrimidin-4(3H)-one + 2 Orthophosphate (R00425, EC 3.5.4.25). Catalysed by 3,4-dihydroxy 2-butanone 4-phosphate synthase / GTP cyclohydrolase II: ribA (BT_0646).
2) 2,5-Diamino-6-(5-phospho-D-ribosylamino)pyrimidin-4(3H)-one => 5-Amino-6-(5'-phosphoribosylamino)uracil. 2,5-Diamino-6-(5-phospho-D-ribosylamino)pyrimidin-4(3H)-one + H2O <=> 5-Amino-6-(5'-phosphoribosylamino)uracil + Ammonia (R03459, EC 3.5.4.26). Catalysed by diaminohydroxyphosphoribosylaminopyrimidine deaminase / 5-amino-6-(5-phosphoribosylamino)uracil reductase: ribD (BT_1316).
3) 5-Amino-6-(5'-phosphoribosylamino)uracil => 5-Amino-6-(5'-phospho-D-ribitylamino)uracil. 5-Amino-6-(5'-phospho-D-ribitylamino)uracil + NADP+ <=> 5-Amino-6-(5'-phosphoribosylamino)uracil + NADPH + H+ (R03458, EC 1.1.1.193). Catalysed by diaminohydroxyphosphoribosylaminopyrimidine deaminase / 5-amino-6-(5-phosphoribosylamino)uracil reductase: ribD.
4) 5-Amino-6-(5'-phospho-D-ribitylamino)uracil => 5-Amino-6-(1-D-ribitylamino)uracil. Reaction R07280. No gene is listed for this step.
5) New starting compound: D-Ribulose 5-phosphate => L-3,4-Dihydroxybutan-2-one 4-phosphate. D-Ribulose 5-phosphate <=> L-3,4-Dihydroxybutan-2-one 4-phosphate + Formate (R07281, EC 4.1.99.12). Catalysed by 3,4-dihydroxy 2-butanone 4-phosphate synthase / GTP cyclohydrolase II: ribA.
6) 5-Amino-6-(1-D-ribitylamino)uracil + L-3,4-Dihydroxybutan-2-one 4-phosphate => 6,7-Dimethyl-8-(D-ribityl)lumazine. 5-Amino-6-(1-D-ribitylamino)uracil + L-3,4-Dihydroxybutan-2-one 4-phosphate <=> 6,7-Dimethyl-8-(D-ribityl)lumazine + 2 H2O + Orthophosphate (R04457, EC 2.5.1.78). Catalysed by 6,7-dimethyl-8-ribityllumazine synthase: ribH (BT_1314).
7) 6,7-Dimethyl-8-(D-ribityl)lumazine => Riboflavin. 2 6,7-Dimethyl-8-(D-ribityl)lumazine <=> Riboflavin + 5-Amino-6-(1-D-ribitylamino)uracil (R00066, EC 2.5.1.9). Catalysed by riboflavin synthase: ribE (BT_1315).
8) Riboflavin => FMN. ATP + Riboflavin <=> ADP + FMN (R00549, EC 2.7.1.26). Catalysed by riboflavin kinase / FMN adenylyltransferase: ribF (BT_1685).
9) FMN => FAD. ATP + FMN <=> Diphosphate + FAD (R00161, EC 2.7.7.2). Catalysed by riboflavin kinase / FMN adenylyltransferase: ribF.

## Reaction sequence 8 (genes listed for only part of it)
1) Malonyl-[acyl-carrier protein] => Malonyl-[acp] methyl ester. Reaction R09543. No gene is listed for this step.
2) Malonyl-[acp] methyl ester => 3-Ketoglutaryl-[acp] methyl ester. Malonyl-[acp] methyl ester + Malonyl-[acyl-carrier protein] <=> 3-Ketoglutaryl-[acp] methyl ester + CO2 + Acyl-carrier protein (R10115, EC 2.3.1.179, 2.3.1.41). Catalysed by 3-oxoacyl-[acyl-carrier-protein] synthase I: fabB (BT_0142); 3-oxoacyl-[acyl-carrier-protein] synthase II: fabF1 (BT_0819), BT_1327, fabF2 (BT_1328).
3) 3-Ketoglutaryl-[acp] methyl ester => 3-Hydroxyglutaryl-[acp] methyl ester. 3-Ketoglutaryl-[acp] methyl ester + NADPH + H+ <=> 3-Hydroxyglutaryl-[acp] methyl ester + NADP+ (R10116, EC 1.1.1.100). Catalysed by 3-oxoacyl-[acyl-carrier protein] reductase: fabG (BT_0817).
4) 3-Hydroxyglutaryl-[acp] methyl ester => Enoylglutaryl-[acp] methyl ester. 3-Hydroxyglutaryl-[acp] methyl ester <=> Enoylglutaryl-[acp] methyl ester + H2O (R10117, EC 4.2.1.59). Catalysed by 3-hydroxyacyl-[acyl-carrier-protein] dehydratase: fabZ (BT_0920).
5) Enoylglutaryl-[acp] methyl ester => Glutaryl-[acp] methyl ester. Enoylglutaryl-[acp] methyl ester + NADPH + H+ <=> Glutaryl-[acp] methyl ester + NADP+ (R10118, EC 1.3.1.10). Catalysed by enoyl-[acyl-carrier protein] reductase I: fabI1 (BT_0141), fabI2 (BT_0644).
6) Glutaryl-[acp] methyl ester => 3-Ketopimeloyl-[acp] methyl ester. Glutaryl-[acp] methyl ester + Malonyl-[acyl-carrier protein] <=> 3-Ketopimeloyl-[acp] methyl ester + CO2 + Acyl-carrier protein (R10119, EC 2.3.1.179, 2.3.1.41). Catalysed by 3-oxoacyl-[acyl-carrier-protein] synthase I: fabB; 3-oxoacyl-[acyl-carrier-protein] synthase II: fabF1, BT_1327, fabF2.
7) 3-Ketopimeloyl-[acp] methyl ester => 3-Hydroxypimeloyl-[acp] methyl ester. 3-Ketopimeloyl-[acp] methyl ester + NADPH + H+ <=> 3-Hydroxypimeloyl-[acp] methyl ester + NADP+ (R10120, EC 1.1.1.100). Catalysed by 3-oxoacyl-[acyl-carrier protein] reductase: fabG.
8) 3-Hydroxypimeloyl-[acp] methyl ester => Enoylpimeloyl-[acp] methyl ester. 3-Hydroxypimeloyl-[acp] methyl ester <=> Enoylpimeloyl-[acp] methyl ester + H2O (R10121, EC 4.2.1.59). Catalysed by 3-hydroxyacyl-[acyl-carrier-protein] dehydratase: fabZ.
9) Enoylpimeloyl-[acp] methyl ester => Pimeloyl-[acyl-carrier protein] methyl ester. Enoylpimeloyl-[acp] methyl ester + NADPH + H+ <=> Pimeloyl-[acyl-carrier protein] methyl ester + NADP+ (R10122, EC 1.3.1.10). Catalysed by enoyl-[acyl-carrier protein] reductase I: fabI1, fabI2.
10) Pimeloyl-[acyl-carrier protein] methyl ester => Pimeloyl-[acyl-carrier protein]. Reaction R09725. No gene is listed for this step.

## Reaction sequence 9
1) L-Glutamine => Carbamoyl phosphate. 2 ATP + L-Glutamine + HCO3- + H2O <=> 2 ADP + Orthophosphate + L-Glutamate + Carbamoyl phosphate (R00575, EC 6.3.5.5). Catalysed by carbamoyl-phosphate synthase large subunit: carB (BT_0756); carbamoyl-phosphate synthase small subunit: carA (BT_1630).
2) Carbamoyl phosphate => N-Carbamoyl-L-aspartate. Carbamoyl phosphate + L-Aspartate <=> Orthophosphate + N-Carbamoyl-L-aspartate (R01397, EC 2.1.3.2). Catalysed by aspartate carbamoyltransferase catalytic subunit: pyrB (BT_1139).
3) N-Carbamoyl-L-aspartate => (S)-Dihydroorotate. (S)-Dihydroorotate + H2O <=> N-Carbamoyl-L-aspartate (R01993, EC 3.5.2.3). Catalysed by dihydroorotase: pyrC1 (BT_0795), pyrC2 (BT_1138).
4) (S)-Dihydroorotate => Orotate. (S)-Dihydroorotate + Quinone <=> Orotate + Hydroquinone (R01868, EC 1.3.5.2). Catalysed by dihydroorotate dehydrogenase: pyrD (BT_0576).
5) Orotate + 5-Phospho-alpha-D-ribose 1-diphosphate => Orotidine 5'-phosphate. Orotidine 5'-phosphate + Diphosphate <=> Orotate + 5-Phospho-alpha-D-ribose 1-diphosphate (R01870, EC 2.4.2.10). Catalysed by orotate phosphoribosyltransferase: pyrE (BT_0782).
6) Orotidine 5'-phosphate => UMP. Orotidine 5'-phosphate <=> UMP + CO2 (R00965, EC 4.1.1.23). Catalysed by orotidine-5'-phosphate decarboxylase: pyrF (BT_1734).

## Reaction sequence 10 (genes listed for only part of it)
1) Chorismate <=> 4-Hydroxybenzoate. 4-Hydroxybenzoate + Pyruvate <=> Chorismate (R01302, EC 4.1.3.40). Catalysed by chorismate lyase: ubiC (BT_1627).
2) 4-Hydroxybenzoate + all-trans-Polyprenyl diphosphate => 4-Hydroxy-3-polyprenylbenzoate. all-trans-Polyprenyl diphosphate + 4-Hydroxybenzoate <=> 4-Hydroxy-3-polyprenylbenzoate + Diphosphate (R05000, EC 2.5.1.39). Catalysed by 4-hydroxybenzoate polyprenyltransferase: ubiA (BT_0640).
3) 4-Hydroxy-3-polyprenylbenzoate => 2-Polyprenylphenol. Reaction R04985. No gene is listed for this step.
4) 2-Polyprenylphenol => 2-Polyprenyl-6-hydroxyphenol. Reaction R08768. No gene is listed for this step.
5) 2-Polyprenyl-6-hydroxyphenol => 2-Polyprenyl-6-methoxyphenol. 2-Polyprenyl-6-hydroxyphenol + S-Adenosyl-L-methionine <=> 2-Polyprenyl-6-methoxyphenol + S-Adenosyl-L-homocysteine (R08769, EC 2.1.1.222). Catalysed by 2-polyprenyl-6-hydroxyphenyl methylase / 3-demethylubiquinone-9 3-methyltransferase: ubiG (BT_0612).
6) 2-Polyprenyl-6-methoxyphenol => 2-Methoxy-6-all-trans-polyprenyl-1,4-benzoquinol. 2-Polyprenyl-6-methoxyphenol + Oxygen <=> 2-Methoxy-6-all-trans-polyprenyl-1,4-benzoquinol + H2O (R12658, EC 1.14.13.-). Catalysed by 2-octaprenyl-6-methoxyphenol hydroxylase: ubiH1 (BT_1174), ubiH2 (BT_2505).
7) 2-Methoxy-6-all-trans-polyprenyl-1,4-benzoquinol => 5-Methoxy-2-methyl-3-(all-trans-polyprenyl)benzene-1,4-diol. S-Adenosyl-L-methionine + 2-Methoxy-6-all-trans-polyprenyl-1,4-benzoquinol <=> S-Adenosyl-L-homocysteine + 5-Methoxy-2-methyl-3-(all-trans-polyprenyl)benzene-1,4-diol (R09737, EC 2.1.1.201). Catalysed by demethylmenaquinone methyltransferase / 2-methoxy-6-polyprenyl-1,4-benzoquinol methylase: ubiE (BT_0040).
8) 5-Methoxy-2-methyl-3-(all-trans-polyprenyl)benzene-1,4-diol => 3-Demethylubiquinol. Reaction R12067. No gene is listed for this step.
9) 3-Demethylubiquinol => Ubiquinol. S-Adenosyl-L-methionine + 3-Demethylubiquinol <=> S-Adenosyl-L-homocysteine + Ubiquinol (R12657, EC 2.1.1.64). Catalysed by 2-polyprenyl-6-hydroxyphenyl methylase / 3-demethylubiquinone-9 3-methyltransferase: ubiG.

## Reaction sequence 11 (genes listed for only part of it)
1) D-Erythrose 4-phosphate <=> 4-Phospho-D-erythronate. Reaction R01825. No gene is listed for this step.
2) 4-Phospho-D-erythronate <=> 2-Oxo-3-hydroxy-4-phosphobutanoate. Reaction R04210. No gene is listed for this step.
3) 2-Oxo-3-hydroxy-4-phosphobutanoate <=> O-Phospho-4-hydroxy-L-threonine. O-Phospho-4-hydroxy-L-threonine + 2-Oxoglutarate <=> 2-Oxo-3-hydroxy-4-phosphobutanoate + L-Glutamate (R05085, EC 2.6.1.52). Catalysed by phosphoserine aminotransferase: serC (BT_0565).
4) O-Phospho-4-hydroxy-L-threonine => 2-Amino-3-oxo-4-phosphonooxybutyrate. O-Phospho-4-hydroxy-L-threonine + NAD+ <=> 2-Amino-3-oxo-4-phosphonooxybutyrate + NADH + H+ (R05681, EC 1.1.1.262). Catalysed by 4-hydroxythreonine-4-phosphate dehydrogenase: pdxA (BT_0823).
5) 2-Amino-3-oxo-4-phosphonooxybutyrate => 3-Amino-2-oxopropyl phosphate. 2-Amino-3-oxo-4-phosphonooxybutyrate <=> 3-Amino-2-oxopropyl phosphate + CO2 (R07406, EC 1.1.1.262). Catalysed by 4-hydroxythreonine-4-phosphate dehydrogenase: pdxA.
6) 3-Amino-2-oxopropyl phosphate => Pyridoxine phosphate. 3-Amino-2-oxopropyl phosphate + 1-Deoxy-D-xylulose 5-phosphate <=> Pyridoxine phosphate + Orthophosphate + 2 H2O (R05838, EC 2.6.99.2). Catalysed by pyridoxine 5-phosphate synthase: pdxJ (BT_1551).
7) Pyridoxine phosphate => Pyridoxal phosphate. Pyridoxine phosphate + Oxygen <=> Hydrogen peroxide + Pyridoxal phosphate (R00278, EC 1.4.3.5). Catalysed by pyridoxamine 5'-phosphate oxidase: pdxH (BT_0642).

## Reaction sequence 12 (genes listed for only part of it)
1) Sulfur-carrier protein => Adenylyl-[sulfur-carrier protein]. Reaction R07459. No gene is listed for this step.
2) Adenylyl-[sulfur-carrier protein] => Thiocarboxy-[sulfur-carrier protein]. Reaction R07461. No gene is listed for this step.
3) New starting compound: Glycine => Iminoglycine. Glycine + Oxygen <=> Iminoglycine + Hydrogen peroxide (R07463, EC 1.4.3.19). Catalysed by glycine oxidase: thiO (BT_0765).
4) 1-Deoxy-D-xylulose 5-phosphate + Iminoglycine + Thiocarboxy-[sulfur-carrier protein] => 2-[(2R,5Z)-2-Carboxy-4-methylthiazol-5(2H)-ylidene]ethyl phosphate. 1-Deoxy-D-xylulose 5-phosphate + Iminoglycine + Thiocarboxy-[sulfur-carrier protein] <=> 2-[(2R,5Z)-2-Carboxy-4-methylthiazol-5(2H)-ylidene]ethyl phosphate + Sulfur-carrier protein + 2 H2O (R10247, EC 2.8.1.10). Catalysed by thiazole synthase: thiG (BT_0763).
5) 2-[(2R,5Z)-2-Carboxy-4-methylthiazol-5(2H)-ylidene]ethyl phosphate => 2-(2-Carboxy-4-methylthiazol-5-yl)ethyl phosphate. Reaction R09977. No gene is listed for this step.
6) New starting compound: Aminoimidazole ribotide => 4-Amino-2-methyl-5-(phosphooxymethyl)pyrimidine. Aminoimidazole ribotide + S-Adenosyl-L-methionine <=> 4-Amino-2-methyl-5-(phosphooxymethyl)pyrimidine + 5'-Deoxyadenosine + L-Methionine + Formate + CO (R03472, EC 4.1.99.17). Catalysed by phosphomethylpyrimidine synthase: thiC (BT_0766).
7) 4-Amino-2-methyl-5-(phosphooxymethyl)pyrimidine => 4-Amino-5-hydroxymethyl-2-methylpyrimidine diphosphate. ATP + 4-Amino-2-methyl-5-(phosphooxymethyl)pyrimidine <=> ADP + 4-Amino-5-hydroxymethyl-2-methylpyrimidine diphosphate (R04509, EC 2.7.4.7). Catalysed by hydroxymethylpyrimidine/phosphomethylpyrimidine kinase: thiD1 (BT_0761), thiD2 (BT_2648).
8) 4-Amino-5-hydroxymethyl-2-methylpyrimidine diphosphate + 2-(2-Carboxy-4-methylthiazol-5-yl)ethyl phosphate => Thiamin monophosphate. 4-Amino-5-hydroxymethyl-2-methylpyrimidine diphosphate + 2-(2-Carboxy-4-methylthiazol-5-yl)ethyl phosphate <=> Thiamin monophosphate + Diphosphate + CO2 (R10712, EC 2.5.1.3). Catalysed by thiamine-phosphate pyrophosphorylase: thiE1 (BT_0762), thiE2 (BT_2387).
9) Thiamin monophosphate => Thiamin diphosphate. Reaction R00617. No gene is listed for this step.

## Reaction sequence 13 (genes listed for only part of it)
1) L-Valine <=> 3-Methyl-2-oxobutanoic acid. L-Valine + 2-Oxoglutarate <=> 3-Methyl-2-oxobutanoic acid + L-Glutamate (R01214, EC 2.6.1.42). Catalysed by branched-chain amino acid aminotransferase: ilvE (BT_1376).
2) 3-Methyl-2-oxobutanoic acid => 2-Dehydropantoate. 5,10-Methylenetetrahydrofolate + 3-Methyl-2-oxobutanoic acid + H2O <=> Tetrahydrofolate + 2-Dehydropantoate (R01226, EC 2.1.2.11). Catalysed by 3-methyl-2-oxobutanoate hydroxymethyltransferase: panB (BT_0790).
3) 2-Dehydropantoate => (R)-Pantoate. Reaction R02472. No gene is listed for this step.
4) New starting compound: L-Aspartate => beta-Alanine. Reaction R00489. No gene is listed for this step.
5) (R)-Pantoate + beta-Alanine => Pantothenate. ATP + (R)-Pantoate + beta-Alanine <=> AMP + Diphosphate + Pantothenate (R02473, EC 6.3.2.1). Catalysed by pantoate--beta-alanine ligase: panC (BT_0789).

## Further reactions
Hydrogenobyrinate a,c diamide => Cob(II)yrinate a,c diamide. Hydrogenobyrinate a,c diamide + Cobalt ion + ATP + H2O <=> Cob(II)yrinate a,c diamide + Orthophosphate + ADP + H+ (R05227, EC 6.6.1.2). Catalysed by cobaltochelatase CobS: cobS (BT_2554); cobaltochelatase CobT: cobT2 (BT_2555).
L-Glutamate => L-Glutamyl-tRNA(Glu). tRNA(Glu) + L-Glutamate + ATP <=> L-Glutamyl-tRNA(Glu) + Diphosphate + AMP (R05578, EC 6.1.1.17). Catalysed by glutamyl-tRNA synthetase: gltX1 (BT_0931), gltX2 (BT_0938).
Demethylmenaquinol => Menaquinol. Demethylmenaquinol + S-Adenosyl-L-methionine <=> Menaquinol + S-Adenosyl-L-homocysteine (R09736, EC 2.1.1.163). Catalysed by demethylmenaquinone methyltransferase / 2-methoxy-6-polyprenyl-1,4-benzoquinol methylase: ubiE.
Dimethylbenzimidazole => N1-(5-Phospho-alpha-D-ribosyl)-5,6-dimethylbenzimidazole. Nicotinate D-ribonucleotide + Dimethylbenzimidazole <=> Nicotinate + N1-(5-Phospho-alpha-D-ribosyl)-5,6-dimethylbenzimidazole + H+ (R04148, EC 2.4.2.21). Catalysed by nicotinate-nucleotide--dimethylbenzimidazole phosphoribosyltransferase: cobT1 (BT_1128).
Nicotinate D-ribonucleotide => Deamino-NAD+. ATP + Nicotinate D-ribonucleotide <=> Diphosphate + Deamino-NAD+ (R03005, EC 2.7.7.18). Catalysed by nicotinate-nucleotide adenylyltransferase: nadD (BT_0175).
Deamino-NAD+ => NAD+. ATP + Deamino-NAD+ + Ammonia <=> AMP + Diphosphate + NAD+ (R00189, EC 6.3.1.5). Catalysed by NAD+ synthase: nadE (BT_0937).
Dihydropteroate => Dihydrofolate. ATP + Dihydropteroate + L-Glutamate <=> ADP + Orthophosphate + Dihydrofolate (R02237, EC 6.3.2.12, 6.3.2.17). Catalysed by dihydrofolate synthase / folylpolyglutamate synthase: folC (BT_0034).
Dihydrofolate <=> Tetrahydrofolate. Tetrahydrofolate + NAD+ <=> Dihydrofolate + NADH + H+ (R00936, EC 1.5.1.3). Catalysed by dihydrofolate reductase: folA (BT_1567).
Dihydrofolate <=> Tetrahydrofolate. Tetrahydrofolate + NADP+ <=> Dihydrofolate + NADPH + H+ (R00939, EC 1.5.1.3). Catalysed by dihydrofolate reductase: folA.
D-Glucose 1-phosphate => UDP-glucose. UTP + D-Glucose 1-phosphate <=> Diphosphate + UDP-glucose (R00289, EC 2.7.7.9). Catalysed by UTP--glucose-1-phosphate uridylyltransferase: galU (BT_0193).
Thiamine => Thiamin diphosphate. ATP + Thiamine <=> AMP + Thiamin diphosphate (R00619, EC 2.7.6.2). Catalysed by thiamine pyrophosphokinase: BT_2437.
3-Aminopropanal => beta-Alanine. 3-Aminopropanal + NAD+ + H2O <=> beta-Alanine + NADH + H+ (R00904, EC 1.2.1.3). Catalysed by aldehyde dehydrogenase (NAD+): aldA (BT_0571).
Heme => Heme O. Heme + H2O + trans,trans-Farnesyl diphosphate <=> Heme O + Diphosphate (R07411, EC 2.5.1.141). Catalysed by heme o synthase: cyoE (BT_0654).
Heme O => Heme A. Heme O + H2O + 2 Acceptor <=> Heme A + 2 Reduced acceptor (R07412, EC 1.17.99.9). Catalysed by heme a synthase: cox15 (BT_1320).
GTP => 7,8-Dihydroneopterin 3'-triphosphate. GTP + H2O <=> 7,8-Dihydroneopterin 3'-triphosphate + Formate (R00424, EC 3.5.4.16). Catalysed by GTP cyclohydrolase IA: folE (BT_1303).
4-Methyl-5-(2-phosphooxyethyl)thiazole + 4-Amino-5-hydroxymethyl-2-methylpyrimidine diphosphate => Thiamin monophosphate. 4-Amino-5-hydroxymethyl-2-methylpyrimidine diphosphate + 4-Methyl-5-(2-phosphooxyethyl)thiazole <=> Diphosphate + Thiamin monophosphate (R03223, EC 2.5.1.3). Catalysed by thiamine-phosphate pyrophosphorylase: thiE1, thiE2.
NAD+ => NADP+. ATP + NAD+ <=> ADP + NADP+ (R00104, EC 2.7.1.23). Catalysed by NAD+ kinase: BT_0940.
Dihydrofolate <=> Folate. Dihydrofolate + NAD+ <=> Folate + NADH + H+ (R02235, EC 1.5.1.3). Catalysed by dihydrofolate reductase: folA.
Folate => Tetrahydrofolate. Tetrahydrofolate + 2 NAD+ <=> Folate + 2 NADH + 2 H+ (R00937, EC 1.5.1.3). Catalysed by dihydrofolate reductase: folA.
Tetrahydrofolate <=> THF-L-glutamate. ATP + Tetrahydrofolate + L-Glutamate <=> ADP + Orthophosphate + THF-L-glutamate (R00942, EC 6.3.2.17). Catalysed by dihydrofolate synthase / folylpolyglutamate synthase: folC.
Folate => Tetrahydrofolate. Tetrahydrofolate + 2 NADP+ <=> Folate + 2 NADPH + 2 H+ (R00940, EC 1.5.1.3). Catalysed by dihydrofolate reductase: folA.
Dihydrofolate <=> Folate. Dihydrofolate + NADP+ <=> Folate + NADPH + H+ (R02236, EC 1.5.1.3). Catalysed by dihydrofolate reductase: folA.
4-Amino-5-hydroxymethyl-2-methylpyrimidine => 4-Amino-2-methyl-5-(phosphooxymethyl)pyrimidine. ATP + 4-Amino-5-hydroxymethyl-2-methylpyrimidine <=> ADP + 4-Amino-2-methyl-5-(phosphooxymethyl)pyrimidine (R03471, EC 2.7.1.49). Catalysed by hydroxymethylpyrimidine/phosphomethylpyrimidine kinase: thiD1, thiD2.
Enzyme N6-(dihydrolipoyl)lysine <=> Enzyme N6-(lipoyl)lysine. Enzyme N6-(dihydrolipoyl)lysine + NAD+ <=> Enzyme N6-(lipoyl)lysine + NADH + H+ (R07618, EC 1.8.1.4). Catalysed by dihydrolipoyl dehydrogenase: lpdA1 (BT_0865), lpdA2 (BT_2674).
L-Methionine => S-Adenosyl-L-methionine. Orthophosphate + Diphosphate + S-Adenosyl-L-methionine <=> ATP + L-Methionine + H2O (R00177, EC 2.5.1.6). Catalysed by S-adenosylmethionine synthetase: metK (BT_0244).
Nicotinamide => Nicotinate. Nicotinamide + H2O <=> Nicotinate + Ammonia (R01268, EC 3.5.1.19). Catalysed by nicotinamidase/pyrazinamidase: pncA (BT_1607).
Nicotinate => Nicotinate D-ribonucleotide. Nicotinate D-ribonucleotide + Diphosphate + ADP + Orthophosphate <=> Nicotinate + 5-Phospho-alpha-D-ribose 1-diphosphate + ATP + H2O + H+ (R01724, EC 6.3.4.21). Catalysed by nicotinate phosphoribosyltransferase: pncB (BT_0089).
L-Cysteine => [Enzyme]-S-sulfanylcysteine. [Enzyme]-cysteine + L-Cysteine <=> [Enzyme]-S-sulfanylcysteine + L-Alanine (R07460, EC 2.8.1.7). Catalysed by cysteine desulfurase: BT_1186.
7,8-Dihydrobiopterin => Tetrahydrobiopterin. Tetrahydrobiopterin + NADP+ <=> 7,8-Dihydrobiopterin + NADPH + H+ (R11765, EC 1.5.1.3). Catalysed by dihydrofolate reductase: folA.
THF-polyglutamate <=> THF-polyglutamate. ATP + THF-polyglutamate(n) + L-Glutamate <=> ADP + Orthophosphate + THF-polyglutamate(n+1) (R04241, EC 6.3.2.17). Catalysed by dihydrofolate synthase / folylpolyglutamate synthase: folC.

The pathway described above: Biosynthesis of cofactors - Bartonella tribocorum CIP 105476
KEGG pathway btr01240
Class: Pathway map

## Modules complete in this genome
Adenine ribonucleotide biosynthesis, IMP => ADP,ATP (M00049)
Pyrimidine ribonucleotide biosynthesis, UMP => UDP/UTP,CDP/CTP (M00052)
C1-unit interconversion, prokaryotes (M00140)
Glutathione biosynthesis, glutamate => glutathione (M00118)
Coenzyme A biosynthesis, pantothenate => CoA (M00120)
Lipoic acid biosynthesis, plants and bacteria, octanoyl-ACP => dihydrolipoyl-E2/H (M00881)
